One subsystem of 478749.18 (emmamglass/ProbioticsAndWomensHealth), a genome-scale metabolic model of Marvinbryantia formatexigens DSM 14469: 13 reactions and 21 genes.
The model file names no subsystems; reactions are grouped by the subsystem or pathway that their identifiers have in BiGG, VMH, KEGG or MetaCyc, so a group may be only a fragment of its pathway.
The model names genes by KEGG entries, such as tts:Ththe16_0369. These are probably homologs, not this organism's own genes.

1. Molybdenum Cofactor Biosynthesis Protein 1, EC 4.1.99.18
   H2O + GTP -> 8-amino-2,12,12-trihydroxy-4,4a,5a,6,9,10,11,11a,12,12a-decahydro-[1,3,2]dioxaphosphinino[4',5':5,6]pyrano[3,2-g]pteridine 2-oxide + PPi + H+  (cytosol)
   Genes: tts:Ththe16_0369 or aman:B6F84_10815 or afu:AF_2006 or pace:A6070_02180 or ast:Asulf_02271 or mbu:Mbur_0301 or hals:D7D81_16275 or mbas:ALGA_0390 or hhl:Halha_1245 or mtuh:I917_06110

2. Gtp 8,9-Hydrolase, EC 3.5.4.16
   H2O + GTP -> Formamidopyrimidine nucleoside triphosphate + H+  (cytosol)
   Genes: ful:C4N20_06915 or blau:DQQ01_06695

3. Formamidopyrimidine Nucleoside Triphosphate Amidohydrolase, EC 3.5.4.16
   H2O + Formamidopyrimidine nucleoside triphosphate <-> 2,5-Diaminopyrimidine nucleoside triphosphate + Formate + H+  (cytosol)
   Genes: ful:C4N20_06915 or blau:DQQ01_06695

4. 2,5-Diaminopyrimidine Nucleoside Triphosphate Mutase, EC 3.5.4.16
   2,5-Diaminopyrimidine nucleoside triphosphate <-> 2,5-Diamino-6-(5'-triphosphoryl-3',4'-trihydroxy-2'-oxopentyl)- amino-4-oxopyrimidine  (cytosol)
   Genes: ful:C4N20_06915 or blau:DQQ01_06695

5. 2-Amino-4-Hydroxy-6-(Erythro-1,2,3-Trihydroxypropyl) Dihydropteridine Triphosphate Hydrolase, EC 3.5.4.16
   2,5-Diamino-6-(5'-triphosphoryl-3',4'-trihydroxy-2'-oxopentyl)- amino-4-oxopyrimidine -> H2O + 7,8-Dihydroneopterin 3'-triphosphate  (cytosol)
   Genes: ful:C4N20_06915 or blau:DQQ01_06695

6. 2-Amino-4-Hydroxy-6-(Erythro-1,2,3-Trihydroxypropyl) Dihydropteridine Triphosphate Phosphohydrolase (Alkaline Optimum), EC 3.1.3.1
   7,8-Dihydroneopterin 3'-triphosphate + 3 H2O -> Dihydroneopterin + 3 Phosphate + 2 H+  (cytosol)
   Genes: bac:BamMC406_4384 or css:Cst_c19700 or pmo:Pmob_1448

7. Dihydroneopterin Aldolase, EC 4.1.2.25
   Dihydroneopterin <-> Glycolaldehyde + 6-hydroxymethyl dihydropterin  (cytosol)
   Genes: bpro:PMF13cell1_02147

8. 2-Amino-4-hydroxy-6-hydroxymethyl-7,8-dihydropteridine:4-, EC 2.5.1.15
   6-hydroxymethyl dihydropterin + ABEE <-> H2O + Dihydropteroate  (cytosol)
   Genes: blau:DQQ01_06705

9. 7,8-dihydrofolate synthetase, EC 6.3.2.12, 6.3.2.17
   ATP + L-Glutamate + Dihydropteroate -> Dihydrofolate + ADP + Phosphate + H+  (cytosol)
   Genes: bpro:PMF13cell1_02143 or rob:CK5_20390

10. 2-amino-4-hydroxy-6-hydroxymethyldihydropteridine diphosphokinase, EC 2.7.6.3
   ATP + 6-hydroxymethyl dihydropterin <-> AMP + 2 H+ + 2-Amino-4-hydroxy-6-hydroxymethyl-7-8-dihydropteridinediphosphate  (cytosol)
   Genes: bpro:PMF13cell1_02147

11. (2-amino-4-hydroxy-7,8-dihydropteridin-6-yl)methyl-diphosphate:4-aminobenzoate 2-amino-4-hydroxydihydropteridine-6-methenyltransferase, EC 2.5.1.15
   ABEE + 2-Amino-4-hydroxy-6-hydroxymethyl-7-8-dihydropteridinediphosphate -> Dihydropteroate + PPi  (cytosol)
   Genes: blau:DQQ01_06705

12. Dihydroneopterin triphosphate pyrophosphatase, EC 3.6.1.-, 3.6.1.67
   H2O + 7,8-Dihydroneopterin 3'-triphosphate -> Dihydroneopterin phosphate + PPi + H+  (cytosol)
   Genes: soi:I872_01805

13. Aminodeoxychorismate Synthase, EC 2.6.1.85
   L-Glutamine + Chorismate <-> ADC + L-Glutamate  (cytosol)
   Genes: hco:LOKO_02855

Genes: tts:Ththe16_0369, aman:B6F84_10815, afu:AF_2006, pace:A6070_02180, ast:Asulf_02271, mbu:Mbur_0301, hals:D7D81_16275, mbas:ALGA_0390, hhl:Halha_1245, mtuh:I917_06110, bac:BamMC406_4384, css:Cst_c19700, pmo:Pmob_1448, soi:I872_01805, blau:DQQ01_06705, ful:C4N20_06915, blau:DQQ01_06695, bpro:PMF13cell1_02143, rob:CK5_20390, bpro:PMF13cell1_02147, hco:LOKO_02855

Subsystem: Folate biosynthesis